One subsystem of P1_A2 (Mvgnu/glyclact), a genome-scale metabolic model of an organism or community that the file does not name: 10 reactions and 7 genes.
The model file names no subsystems; reactions are grouped by the subsystem or pathway that their identifiers have in BiGG, VMH, KEGG or MetaCyc, so a group may be only a fragment of its pathway.

1. AAAN
   Acetaldehyde + Acetyl-CoA + H+ + NADH ⇌ S-acetoin + CoA + NAD+  (cytosol)

2. ACTD_1
   Diacetyl + NADH + H+ → R Acetoin + NAD+  (cytosol)
   Genes: AJJDEDNH_03844

3. R R  butanediol dehydrogenase, EC 1.1.1.4
   R R 2 3 Butanediol + NAD+ ⇌ R Acetoin + H+ + NADH  (cytosol)
   Genes: AJJDEDNH_00624

4. Alcohol dehydrogenase (butanol) NADP depnedent, EC 1.1.1.-, 1.1.1.1, 1.1.1.188, 1.1.1.2, 1.1.1.21
   Butanol + NADP+ → Butanal + H+ + NADPH  (cytosol)

5. Butanol synthase, EC 1.1.1.-
   Butanal + H+ + NADH ⇌ 1-Butanol + NAD+  (cytosol)
   Genes: AJJDEDNH_02862 or AJJDEDNH_04140

6. Butanol synthase (NADPH), EC 1.1.1.-, 1.1.1.1, 1.1.1.188, 1.1.1.2, 1.1.1.21
   Butanal + H+ + NADPH → 1-Butanol + NADP+  (cytosol)

7. 3-HYDROXYBUTYRATE-DEHYDROGENASE-RXN, EC 1.1.1.30
   (R)-3-Hydroxybutanoate + NAD+ ⇌ Acetoacetate + H+ + NADH  (cytosol)
   Genes: AJJDEDNH_02676

8. HCO3 equilibration reaction, EC 4.2.1.1
   CO2 + H2O ⇌ H+ + Bicarbonate  (cytosol)
   Genes: AJJDEDNH_01762 or AJJDEDNH_03260 (can also be spontaneous)

9. SAOR
   Diacetyl + NADH + H+ → S-acetoin + NAD+  (cytosol)
   Genes: AJJDEDNH_03844

10. VACOAI_2
   4 H+ + Vinylacetyl-CoA ⇌ Crotonyl-CoA  (cytosol)

Genes: AJJDEDNH_03844, AJJDEDNH_02676, AJJDEDNH_00624, AJJDEDNH_02862, AJJDEDNH_04140, AJJDEDNH_01762, AJJDEDNH_03260

Subsystem: Butanoate metabolism